EMBL GEMs Enterococcus cecorum SA3, a genome-scale metabolic model of Enterococcus cecorum SA3: subsystems with one or two reactions
The model file names no subsystems; reactions are grouped by the subsystem or pathway that their identifiers have in BiGG, VMH, KEGG or MetaCyc, so a group may be only a fragment of its pathway.

Ubiquinone and other terpenoid-quinone biosynthesis
1. 2 succinyl 6 hydroxy 2 4 cyclohexadiene 1 carboxylate synthase (2S6HCCi), EC 2.2.1.9, 2.5.1.64, 4.1.1.71
   2-Oxoglutarate + H+ + Isochorismate → 2-Succinyl-6-hydroxy-2,4-cyclohexadiene-1-carboxylate + CO2 + Pyruvate  (cytosol)
   Genes: WP_047242233.1

PHAs Metabolism
1. 3 Hydroxyacyl ACPCoA Transacylase (3HAACOAT60)
   (R)-3-Hydroxyhexanoyl-[acyl-carrier protein] + Coenzyme A ⇌ Acyl carrier protein + (R)-Hydroxyhexanoyl-CoA  (cytosol)
2. 3R  3 Hydroxyacyl CoANADP oxidoreductase (RHACOAR60), EC 1.1.1.36
   3-Oxohexanoyl-CoA + H+ + Nicotinamide adenine dinucleotide phosphate - reduced ⇌ Nicotinamide adenine dinucleotide phosphate + (R)-Hydroxyhexanoyl-CoA  (cytosol)

Aromatic Compounds Degradation, B Ketoadipate pathway
1. 3-oxoadipate CoA-transferase (3OADPCOAT), EC 2.8.3.6
   Succinyl-CoA + 3-Oxoadipate → 3-Oxoadipyl-CoA + Succinate  (cytosol)

Benzoate degradation
1. 3-oxoadipyl-CoA thiolase (3OXCOAT), EC 2.3.1.174
   Coenzyme A + 3-Oxoadipyl-CoA → Acetyl-CoA + Succinyl-CoA  (cytosol)
   Genes: WP_081010733.1

Transport, Outer Membrane
1. 3OXOADPt LPAREN ex RPAREN (3OXOADPt_ex)
   3-Oxoadipate [extracellular space] ⇌ 3-Oxoadipate [periplasm]
2. 4-hydroxyphenylacetate transport via diffusion (extracellular to periplasm) (HPAtex)
   4-Hydroxyphenylacetate [extracellular space] ⇌ 4-Hydroxyphenylacetate [periplasm]
   Genes: WP_047338863.1

Carbohydrate Metabolism
1. Acetolactate decarboxylase (ACLDC), EC 4.1.1.5
   (S)-2-Acetolactate + H+ → CO2 + R Acetoin  (cytosol)
   Genes: WP_047338856.1

Alternate Carbon, Butanediol Metabolism
1. Acetoin dehydrogenase (ACTD2)
   Coenzyme A + Nicotinamide adenine dinucleotide + R Acetoin → Acetaldehyde + Acetyl-CoA + H+ + Nicotinamide adenine dinucleotide - reduced  (cytosol)
   Genes: DQL78_RS04740 [WP_016251938_1] and DQL78_RS04745 [WP_016251939_1] and WP_047242046.1 and WP_060470338.1

Pyruvate Met
1. Acylphosphatase (2) (ACYP_2), EC 3.6.1.7
   Acetyl phosphate + H2O → Acetate + H+ + Phosphate  (cytosol)
   Genes: DQL78_RS04540 [WP_016251899_1]

Nucleotides
1. Adenylate kinase (d form) (ADKd)
   DAMP + DATP ⇌ 2 DADP  (cytosol)
   Genes: DQL78_RS01355 [WP_016250306_1]

Purine metabolism (De novo)
1. Phosphoribosylaminoimidazole carboxylase  ATP dependent (AIRC1)
   5-amino-1-(5-phospho-D-ribosyl)imidazole + ATP + CO2 + H2O → 5-amino-1-(5-phospho-D-ribosyl)imidazole-4-carboxylate + ADP + 2 H+ + Phosphate  (cytosol)
   Genes: WP_047241954.1 and WP_060470399.1

IMP Biosynthesis
1. Phosphoribosylaminoimidazole carboxylase (AIRCr), EC 4.1.1.21
   5-amino-1-(5-phospho-D-ribosyl)imidazole + CO2 ⇌ 5-amino-1-(5-phospho-D-ribosyl)imidazole-4-carboxylate + H+  (cytosol)

Glycerolipid metabolism
1. Alcohol dehydrogenase  glycerol  NADP (ALCD19y), EC 1.1.1.72
   D-Glyceraldehyde + H+ + Nicotinamide adenine dinucleotide phosphate - reduced → Glycerol + Nicotinamide adenine dinucleotide phosphate  (cytosol)
   Genes: WP_047334553.1 or WP_060470406.1

Starch metabolism
1. Amylose hydrolysis by alpha-1,4-amylase (AMYLe)
   199 H2O + Amylose (n=300 repeat units, alpha-1,4-glc) → 100 D-Glucose + 100 Maltose  (extracellular space)
   Genes: WP_060470832.1

Phenylalanine, tyrosine and tryptophan biosynthesis
1. Anthranilate synthase 2 (ANS2), EC 4.1.3.27
   Chorismate + Ammonium → Anthranilate + H+ + H2O + Pyruvate  (cytosol)
   Genes: WP_047242176.1 and WP_060470697.1

Coenzymes and prosthetic groups
1. Biotin synthase (BTS_1), EC 2.8.1.6
   Dethiobiotin + 2 Sulfur → Biotin + H+ + Hydrogen sulfide  (cytosol)
   Genes: bioB [WP_010709179_1]

Purine metabolism
1. Deoxyadenosine kinase (DADNK), EC 2.7.1.76
   ATP + Deoxyadenosine → ADP + DAMP + H+  (cytosol)
   Genes: DQL78_RS07900 [WP_016251322_1]
2. Nucleoside diphosphate kinase  ATPIDP (NDPK9), EC 2.7.4.6
   ATP + IDP → ADP + ITP  (cytosol)

Folate biosynthesis
1. Dihydroneopterin aldolase (DHNPA_1)
   Dihydroneopterin → Glycolaldehyde + 2 Amino 4 hydroxy 6 hydroxymethyl 7 8 dihydropteridine  (cytosol)
2. Dihydropteroate synthase (DHPS)
   4-Aminobenzoate + 2 Amino 4 hydroxy 6 hydroxymethyl 7 8 dihydropteridine → Dihydropteroate + H2O  (cytosol)

Polyprenyl Metabolism
1. Decaprenyl synthase (DPPS), EC 2.5.1.91
   Farnesyl diphosphate + 7 Isopentenyl diphosphate → 7 Diphosphate + All trans Decaprenyl diphosphate  (cytosol)
2. Undecaprenyl-diphosphate synthase (UDPDPS)
   Isopentenyl diphosphate + All trans Decaprenyl diphosphate → Diphosphate + Undecaprenyl diphosphate  (cytosol)
   Genes: WP_047242474.1

Fructose and mannose metabolism
1. D Fructose 1 phosphate D glyceraldehyde 3 phosphate lyase (FBA2), EC 4.1.2.13
   D-Fructose 1-phosphate ⇌ Dihydroxyacetone phosphate + D-Glyceraldehyde  (cytosol)
   Genes: DQL78_RS03565 [WP_016251715_1] or WP_047242237.1 or WP_047242238.1
2. D sorbitol dehydrogenase  D fructose producing (SBTD_D2), EC 1.1.1.15
   Nicotinamide adenine dinucleotide + D-Sorbitol → D-Fructose + H+ + Nicotinamide adenine dinucleotide - reduced  (cytosol)

Phosphate and sulfur
1. FMN dependent monooxygenase  sulfoacetate (FDMO5_1)
   O2 + Flavin mononucleotide reduced + Sulfoacetate → FMN + Glyoxylate + H+ + H2O + Sulfite  (cytosol)

Glycine, serine and threonine metabolism
1. Glycine-cleavage complex (GCCa), EC 1.4.4.2
   Glycine + H+ + Lipoylprotein → CO2 + S Aminomethyldihydrolipoylprotein  (cytosol)

One carbon pool by folate
1. Glycine cleavage complex (GCCb), EC 2.1.2.10
   5,6,7,8-Tetrahydrofolate + S Aminomethyldihydrolipoylprotein → 5,10-Methylenetetrahydrofolate + Ammonium + Dihydrolipolprotein  (cytosol)

Glyoxylate Metabolism
1. Glycerate kinase (GLYCK), EC 2.7.1.31
   ATP + (R)-Glycerate → 3-Phospho-D-glycerate + ADP + H+  (cytosol)
   Genes: WP_060470602.1

Glycogen Metabolism
1. Glycogen hydrolysis by samylases (GLYCOe)
   1124 H2O + Glycogen (n=1500 repeat units) (glc alpha 1,4/6 glc) → 750 D-Glucose + 375 Maltose  (extracellular space)
   Genes: WP_060470832.1

Glyoxylate and dicarboxylate metabolism
1. Glycolate oxidase (GLYCTO1), EC 1.1.3.15
   Glycolate + O2 → Glyoxylate + Hydrogen peroxide  (cytosol)

Calvin cycle/Pentose phosphate pathway
1. Glyoxalase I; Ni-dependent (GLYOX_1), EC 4.4.1.5
   (R)-S-Lactoylglutathione ⇌ Reduced glutathione + Methylglyoxal  (cytosol)
   Genes: gloA [WP_016251793_1]

Central Metabolism
1. Inositol 2-dehydrogenase (INS2D), EC 1.1.1.18
   Myo-Inositol + Nicotinamide adenine dinucleotide → H+ + Nicotinamide adenine dinucleotide - reduced + 2-Inosose  (cytosol)
   Genes: WP_047242275.1

Redox Metabolism
1. MYCTR
   Nicotinamide adenine dinucleotide phosphate + 2 Mycothiol (reduced) ⇌ H+ + Nicotinamide adenine dinucleotide phosphate - reduced + Mycothiol (oxidized - dimer)  (cytosol)
2. MYCTR2
   Oxidized glutathione + 2 Mycothiol (reduced) ⇌ 2 Reduced glutathione + Mycothiol (oxidized - dimer)  (cytosol)

Nicotinate and nicotinamide metabolism
1. NAPRTase (NAPRT), EC 2.4.2.11
   H+ + Nicotinate + 5-Phospho-alpha-D-ribose 1-diphosphate → Nicotinate D-ribonucleotide + Diphosphate  (cytosol)
   Genes: DQL78_RS03715 [WP_016251743_1]

Biomass and maintenance functions
1. Nucleoside-triphosphatase (ATP) (NTP1), EC 3.6.4.9
   ATP + H2O → ADP + H+ + Phosphate  (cytosol)
   Genes: dnaK [WP_016251943_1] or WP_047242998.1 or WP_047334008.1
2. ATP maintenance requirement (ATPM), EC 3.6.1.15, 3.6.1.3, 3.6.1.5
   ATP + H2O → ADP + H+ + Phosphate  (cytosol)
   Genes: none (spontaneous)

Nitrogen metabolism
1. Nitrite Reductase (Menaquinole-8, periplasm) (NTRIR4pp)
   3 Menaquinol 8 [cytosol] + 2 H+ [periplasm] + Nitrite [periplasm] → 3 Menaquinone 8 [cytosol] + 2 H2O [periplasm] + Ammonium [periplasm]

Sulfur metabolism
1. PAPSSH, EC 3.6.2.2
   H2O + 3'-Phosphoadenylyl sulfate → 2 H+ + Adenosine 3',5'-bisphosphate + Sulfate  (cytosol)

TCA cycle
1. Pyruvate carboxylase (PC), EC 6.4.1.1
   ATP + Bicarbonate + Pyruvate → ADP + H+ + Oxaloacetate + Phosphate  (cytosol)
   Genes: WP_060470408.1
2. Pyruvate dehydrogenase (dihydrolipoamide dehydrogenase) reversible (PDHcr), EC 1.8.1.4
   Nicotinamide adenine dinucleotide + Dihydrolipoamide → H+ + Nicotinamide adenine dinucleotide - reduced + Lipoamide  (cytosol)
   Genes: lpdA [WP_016252111_1] or WP_060470297.1

Gluconeogenesis
1. Pyruvate dehydrogenase (lipoamide) (PDHa), EC 1.2.4.1
   H+ + Pyruvate + Lipoamide → CO2 + S-Acetyldihydrolipoamide  (cytosol)
   Genes: WP_060470297.1
2. Pyruvate dehydrogenase (dihydrolipoamide) reversible (PDHbr), EC 2.3.1.12
   Coenzyme A + S-Acetyldihydrolipoamide ⇌ Acetyl-CoA + Dihydrolipoamide  (cytosol)

Vitamins and Cofactor Biosynthesis
1. Phosphopantothenate-cysteine ligase (PPNCL), EC 6.3.2.5
   D-4'-Phosphopantothenate + CTP + L-Cysteine → N-((R)-4-Phosphopantothenoyl)-L-cysteine + CDP + H+ + Phosphate  (cytosol)
   Genes: WP_047241808.1 or WP_047241809.1

CoA Biosynthesis
1. 4'-Phosphopantothenate:L-cysteine ligase (PPNCL3), EC 6.3.2.5
   D-4'-Phosphopantothenate + ATP + L-Cysteine → N-((R)-4-Phosphopantothenoyl)-L-cysteine + AMP + H+ + Diphosphate  (cytosol)
   Genes: WP_047241808.1

Pyridoxine Metabolism
1. Pyridoxal oxidase (PYDXO), EC 1.4.3.5
   2 Hydrogen peroxide + Pyridoxamine → 2 H2O + Ammonium + 0.5 O2 + Pyridoxal  (cytosol)

Raffinose Metabolism
1. Raffinose hydrolyzing enzyme (RAFH), EC 3.2.1.26
   H2O + Raffinose → D-Fructose + Melibiose  (cytosol)
   Genes: DQL78_RS05910 [WP_016252157_1] or WP_060470745.1

Alternate Carbon source
1. Raffinose hydrolase (RAFHpp), EC 3.2.1.26
   H2O + Raffinose → D-Fructose + Melibiose  (periplasm)
   Genes: WP_060470745.1

Pentose and glucuronate interconversions
1. Ribitol transport in via proton symporter (Rbtt2)
   H+ [extracellular space] + Ribitol [extracellular space] → H+ [cytosol] + Ribitol [cytosol]
2. Ribitol dehydrogenase (RBTDG), EC 1.1.1.56
   Nicotinamide adenine dinucleotide + Ribitol ⇌ H+ + Nicotinamide adenine dinucleotide - reduced + D-Ribulose  (cytosol)

Secondary transporters
1. D sorbitol transport in via proton symport (SBTt2)
   H+ [extracellular space] + D-Sorbitol [extracellular space] → H+ [cytosol] + D-Sorbitol [cytosol]
   Genes: WP_047338802.1

Lipopolysaccharide biosynthesis
1. DTDP-4-dehydrorhamnose reductase (TDPDRRr), EC 1.1.1.133
   DTDP-L-rhamnose + Nicotinamide adenine dinucleotide phosphate ⇌ DTDP-4-dehydro-6-deoxy-L-mannose + H+ + Nicotinamide adenine dinucleotide phosphate - reduced  (cytosol)
   Genes: rfbD [WP_016252491_1]

Cofactor and Prosthetic Group Metabolism
1. Hydrogen peroxide reductase (thioredoxin) (THIORDXi), EC 1.11.1.16
   Hydrogen peroxide + Reduced thioredoxin → 2 H2O + Oxidized thioredoxin  (cytosol)
   Genes: DQL78_RS02150 [WP_016251466_1] and WP_047241917.1

Glycine, serine, alanine, and threonine metabolism
1. L-allo-Threonine Aldolase (THRA2i), EC 4.1.2.5
   L-Allo-threonine → Acetaldehyde + Glycine  (cytosol)
   Genes: WP_047242216.1
2. Threonine aldolase (THRAi), EC 4.1.2.5
   L-Threonine → Acetaldehyde + Glycine  (cytosol)
   Genes: WP_047241878.1 or WP_047242216.1

ATP-driven transport
1. L-threonine transport via ABC system (THRabc)
   ATP [cytosol] + H2O [cytosol] + L-Threonine [extracellular space] → ADP [cytosol] + H+ [cytosol] + Phosphate [cytosol] + L-Threonine [cytosol]
   Genes: DQL78_RS04140 [WP_016251825_1] and WP_047241774.1 and WP_047241775.1 and WP_047241776.1 and WP_047241777.1

Thiamine metabolism
1. Thiaminase (TMN), EC 3.5.99.2
   H2O + Thiamin → 4-Amino-5-hydroxymethyl-2-methylpyrimidine + 4-Methyl-5-(2-hydroxyethyl)-thiazole + H+  (cytosol)

Tryptophan metabolism
1. Tryptophan transaminase (TRPTA), EC 2.6.1.27
   2-Oxoglutarate + L-Tryptophan ⇌ L-Glutamate + Indolepyruvate  (cytosol)
   Genes: WP_047341163.1

Aminosugar metabolism
1. UDP-N-acetyl-D-glucosamine 2-epimerase (Hydrolysis) (UAG2EMA), EC 5.1.3.7
   H2O + UDP-N-acetyl-D-glucosamine → N-Acetyl-D-mannosamine + H+ + UDP  (cytosol)
   Genes: WP_047334100.1